Hyphomicrobium-nitrativorans (paromita98/RECONSTRUCTION-OF-GENOME-SCALE-METABOLIC-MODEL): curacin A biosynthesis
Organism: Hyphomicrobium nitrativorans
3 reactions and 5 genes.

- H+ + Malonyl-CoA => CO2 + Acetyl-CoA in the cytosol. malonyl-CoA carboxy-lyase (acetyl-CoA-forming) (EC 4.1.1.9), encoded by NC_022997_1_1534510_1533269 or NC_022997_1_1538141_1536915 or NC_022997_1_2355438_2354185 or NC_022997_1_964298_963033.
- Methylmalonyl-CoA => CO2 + Propionyl-CoA in the cytosol. Methylmalonyl-CoA carboxy-lyase (EC 4.1.1.9), encoded by NC_022997_1_1534510_1533269 or NC_022997_1_1538141_1536915 or NC_022997_1_2355438_2354185 or NC_022997_1_964298_963033.
- H+ + L-methylmalonyl-CoA => CO2 + Propionyl-CoA in the cytosol. methylmalonyl-CoA carboxy-lyase (EC 4.1.1.9), encoded by NC_022997_1_1534510_1533269 or NC_022997_1_1538141_1536915 or NC_022997_1_221893_220376 or NC_022997_1_2355438_2354185 or NC_022997_1_964298_963033.

Genes: NC_022997_1_1534510_1533269, NC_022997_1_1538141_1536915, NC_022997_1_2355438_2354185, NC_022997_1_964298_963033, NC_022997_1_221893_220376